Lipopolysaccharide biosynthesis in Pseudomonas aeruginosa PAO1
Subsystem of reference_database_500 (csiro/PLUM), a genome-scale metabolic model of Pseudomonas aeruginosa PAO1. It holds 4 reactions.
The model file names no subsystems; reactions are grouped by the subsystem or pathway that their identifiers have in BiGG, VMH, KEGG or MetaCyc, so a group may be only a fragment of its pathway.

- 100 Cytoplasmic O antigen group O:63 repeat unit on undecaprenyl diphosphate carrier -> Periplasmic O antigen group O:63 polysaccharide with a very long chain length (100 repeat units) + 99 Undecaprenyl diphosphate in the compartment p. O-antigen group O:63 polymerase yielding a very long O antigen chain length (100 repeat units), no gene assigned.
- 5 Periplasmic O antigen group O:XX repeat unit on undecaprenyl diphosphate carrier -> Periplasmic O antigen group O:XX polysaccharide with a short chain length (15 repeat units) + 4 Undecaprenyl diphosphate in the compartment p. O-antigen group O:4 polymerase yielding a short O antigen length (15 repeat units), no gene assigned.
- Periplasmic lipopolysaccharide group O:63 with a long O antigen polysaccharide [compartment p] -> Periplasmic lipopolysaccharide group O:63 with a long O antigen polysaccharide [extracellular space]. Lipopolysaccharide with long O-antigen consisting of 25 repeat units group O:63 lpt translocase via ATP binding cassette, no gene assigned.
- Extracellular lipopolysaccharide group O:2 with a long O antigen polysaccharide [compartment p] -> Extracellular lipopolysaccharide group O:2 with a long O antigen polysaccharide [extracellular space]. Lipopolysaccharide with long O-antigen consisting of 25 repeat units group O:2 lpt translocase via ATP binding cassette, no gene assigned.